KBase model GCF_000182745.2: Carotenoid biosynthesis
Organism: Komagataeibacter medellinensis NBRC 3288
3 reactions and 3 genes.
The model file names no subsystems; reactions are grouped by the subsystem or pathway that their identifiers have in BiGG, VMH, KEGG or MetaCyc, so a group may be only a fragment of its pathway.

- 2 Geranylgeranyl diphosphate => PPi + H+ + Prephytoene diphosphate in the cytosol. Geranylgeranyl-diphosphate:geranylgeranyl-diphosphate geranylgeranyltransferase (EC 2.5.1.32, 2.5.1.99), encoded by GLX_RS09100 and GLX_RS09090 and GLX_RS09095.
- Prephytoene diphosphate => PPi + H+ + 15-cis-Phytoene in the cytosol. prephytoene diphosphate:geranylgeranyl-diphosphate geranylgeranyltransferase (EC 2.5.1.32), encoded by GLX_RS09100 and GLX_RS09090 and GLX_RS09095.
- Prephytoene diphosphate => PPi + H+ + Phytoene in the cytosol. prephytoene diphosphate:geranylgeranyl-diphosphate geranylgeranyltransferase (EC 2.5.1.32), encoded by GLX_RS09100 and GLX_RS09090 and GLX_RS09095.

Genes: GLX_RS09100, GLX_RS09090, GLX_RS09095